One subsystem of Model Exported from COBRA Toolbox (LucianaMartins26/DielModels), a genome-scale metabolic model of Arabidopsis thaliana: 4 reactions and 74 genes.

reaction | equation | compartment | EC | gene rule | PMID
cytochrome P450, putative | 4-Nitrocatechol Day + 3 H+_c Day + Oxygen_c Day -> Benzene-1,2,4-triol Day + H2O_c Day + Nitrite_c Day | unknownCompartment3 Day | 1.14.-.- | CYP78A8 [AT1G01190] or CYP86A4 [AT1G01600] or CYP77B1 [AT1G11600] or CYP71A18 [AT1G11610] or CYP71B28 [AT1G13090] or CYP71B29 [AT1G13100] or CYP78A5 [AT1G13710] or CYP71A12 [AT2G30750] or CYP71A13 [AT2G30770] or LYC [AT3G10230] or CYP90D1 [AT3G13730] or CYP71B16 [AT3G26150] or CYP71B17 [AT3G26160] or CYP71B19 [AT3G26170] or CYP71B21 [AT3G26190] or CYP71B22 [AT3G26200] or CYP71B23 [AT3G26210] or CYP71B3 [AT3G26220] or CYP71B24 [AT3G26230] or CYP71B25 [AT3G26270] or CYP71B4 [AT3G26280] or CYP71B26 [AT3G26290] or CYP71B34 [AT3G26300] or CYP71B35 [AT3G26310] or CYP71B36 [AT3G26320] or PAD3 [AT3G26830] or BR6OX2 [AT3G30180] or CYP71B38 [AT3G44250] or BT2 [AT3G48360] or CYP76G1 [AT3G52970] or CYP71B5 [AT3G53280] or CYP71B30P [AT3G53290] or CYP71B31 [AT3G53300] or CYP94D2 [AT3G56630] or DES-1-LIKE [AT4G04930] or CYP71A19 [AT4G13290] or CYP71A20 [AT4G13310] or CYP705A2 [AT4G15350] or CYP705A3 [AT4G15360] or CYP82C4 [AT4G31940] or FAH1 [AT4G36220] or ROT3 [AT4G36380] or CYP81H1 [AT4G37310] or CYP81D5 [AT4G37320] or CYP81D4 [AT4G37330] or CYP81D3 [AT4G37340] or CYP81D2 [AT4G37360] or CYP81D8 [AT4G37370] or CYP81F3 [AT4G37400] or CYP81F4 [AT4G37410] or CYP91A2 [AT4G37430] or CYP84A4 [AT5G04330] or CYP77A9 [AT5G04630] or CYP77A4 [AT5G04660] or CPD [AT5G05690] or CYP78A7 [AT5G09970] or CYP86B1 [AT5G23190] or CYP71A15 [AT5G24950] or CYP71A14 [AT5G24960] or CYP71B11 [AT5G25120] or CYP71B12 [AT5G25130] or CYP71B13 [AT5G25140] or CYP71B14 [AT5G25180] or CYP81D1 [AT5G36220] or BR6OX1 [AT5G38970] or CYP71A16 [AT5G42590] or CYP96A4 [AT5G52320] or LUT2 [AT5G57030] or CYP81F2 [AT5G57220] or CYP71B10 [AT5G57260] or CYP86A1 [AT5G58860] | -
ketose-bisphosphate aldolase class-II family protein | Benzene-1,2,4-triol Day -> 2-Hydroxy-1,4-benzoquinone Day | unknownCompartment3 Day | 1.1.-.- | AT1G18270 or AT3G03330 or IBR1 [AT4G05530] | -
ketose-bisphosphate aldolase class-II family protein | 2-Hydroxy-1,4-benzoquinone Day -> H2O_c Day + p-Benzoquinone Day | unknownCompartment3 Day | 1.1.-.- | AT1G18270 or AT3G03330 or IBR1 [AT4G05530] | -
purple acid phosphatase, putative | 4-Nitrophenyl phosphate Day + H2O_c Day -> 4-Nitrophenol Day + Orthophosphate_c Day | unknownCompartment3 Day | 3.1.3.1 | - | -

Genes: CYP78A8, CYP86A4, CYP77B1, CYP71A18, CYP71B28, CYP71B29, CYP78A5, CYP71A12, CYP71A13, LYC, CYP90D1, CYP71B16, CYP71B17, CYP71B19, CYP71B21, CYP71B22, CYP71B23, CYP71B3, CYP71B24, CYP71B25, CYP71B4, CYP71B26, CYP71B34, CYP71B35, CYP71B36, PAD3, BR6OX2, CYP71B38, BT2, CYP76G1, CYP71B5, CYP71B30P, CYP71B31, CYP94D2, DES-1-LIKE, CYP71A19, CYP71A20, CYP705A2, CYP705A3, CYP82C4, FAH1, ROT3, CYP81H1, CYP81D5, CYP81D4, CYP81D3, CYP81D2, CYP81D8, CYP81F3, CYP81F4, CYP91A2, CYP84A4, CYP77A9, CYP77A4, CPD, CYP78A7, CYP86B1, CYP71A15, CYP71A14, CYP71B11, CYP71B12, CYP71B13, CYP71B14, CYP81D1, BR6OX1, CYP71A16, CYP96A4, LUT2, CYP81F2, CYP71B10, CYP86A1, AT1G18270, AT3G03330, IBR1

Subsystem: gamma-Hexachlorocyclohexane degradation